1383068.3 (emmamglass/PATHGENN): Fatty acid biosynthesis
Organism: Campylobacter jejuni subsp. jejuni 00-2544
40 reactions and 10 genes.
The model file names no subsystems; reactions are grouped by the subsystem or pathway that their identifiers have in BiGG, VMH, KEGG or MetaCyc, so a group may be only a fragment of its pathway.
Gene identifiers with a prefix, such as pmx:PERMA_1399, appear to be sequence matches in KEGG and can belong to other species.

1. (3R)-3-Hydroxypalmitoyl-[acyl-carrier-protein]:NADP+ oxidoreductase (rxn31257_c), EC 1.1.1.100, 2.3.1.85, 2.3.1.86
   R-3-hydroxypalmitoyl-acyl-carrierprotein- + NADP + 2 H+ <-> 3-oxohexadecanoyl-acp + NADPH  (cytosol)
   Genes: pmx:PERMA_1399 or cje:Cj0435

2. 3-oxoacyl-[acyl-carrier-protein] synthase (rxn31276_c), EC 2.3.1.179, 2.3.1.180, 2.3.1.41
   Myristoyl-ACP + Malonyl-acyl-carrierprotein- <-> CO2 + 3-oxohexadecanoyl-acp + ACP  (cytosol)
   Genes: cjy:QZ67_00448

3. FabD (rxn30156_c), EC 2.3.1.39, 2.3.1.85, 2.3.1.86
   ACP + H+ + Malonyl-CoA <-> Malonyl-acyl-carrierprotein- + CoA  (cytosol)
   Genes: cje:Cj0116

4. 3-oxo-hexanoyl-[acyl-carrier protein] synthase (rxn38482_c), EC 2.3.1.179, 2.3.1.180, 2.3.1.41
   Butyryl-ACP + Malonyl-acyl-carrierprotein- <-> CO2 + 3-Oxohexanoyl-[acp] + ACP  (cytosol)
   Genes: cjy:QZ67_00448

5. 3-Hydroxyhexanoyl-[Acyl-Carrier Protein] Reductase (rxn38484_c), EC 1.1.1.100, 2.3.1.85, 2.3.1.86
   D-3-Hydroxyhexanoyl-[acp] + NADP <-> 3-Oxohexanoyl-[acp] + NADPH  (cytosol)
   Genes: pmx:PERMA_1399 or cje:Cj0435

6. 3-oxo-decanoyl-[acyl-carrier protein] synthase (rxn38486_c), EC 2.3.1.179, 2.3.1.180, 2.3.1.41
   Octanoyl-ACP + Malonyl-acyl-carrierprotein- <-> CO2 + 3-oxodecanoyl-acp + ACP  (cytosol)
   Genes: cjy:QZ67_00448

7. (3R)-3-Hydroxydecanoyl-[acyl-carrier-protein]:NADP+ oxidoreductase (rxn31255_c), EC 1.1.1.100, 2.3.1.85, 2.3.1.86
   (R)-3-Hydroxydecanoyl-[acyl-carrier protein] + NADP <-> 3-oxodecanoyl-acp + NADPH + H+  (cytosol)
   Genes: pmx:PERMA_1399 or cje:Cj0435

8. Beta-Ketoacyl-Acp Synthetase (rxn38490_c), EC 2.3.1.179, 2.3.1.180, 2.3.1.41
   Dodecanoyl-ACP + Malonyl-acyl-carrierprotein- <-> CO2 + 3-oxotetradecanoyl-acp + ACP  (cytosol)
   Genes: cjy:QZ67_00448

9. 3-Oxo-Meristoyl-[Acyl-Carrier Protein] Reductase (rxn38492_c), EC 1.1.1.100, 2.3.1.85, 2.3.1.86
   HMA + NADP <-> 3-oxotetradecanoyl-acp + NADPH  (cytosol)
   Genes: pmx:PERMA_1399 or cje:Cj0435

10. 3-oxo-octanoyl-[acyl-carrier protein] synthase (rxn38485_c), EC 2.3.1.179, 2.3.1.180, 2.3.1.41
   H+ + Hexanoyl-ACP + Malonyl-acyl-carrierprotein- <-> CO2 + 3-oxooctanoyl-acp + ACP  (cytosol)
   Genes: cjy:QZ67_00448

11. (3R)-3-Hydroxyoctanoyl-[acyl-carrier-protein]:NADP+ oxidoreductase (rxn31256_c), EC 1.1.1.100, 2.3.1.85, 2.3.1.86
   (R)-3-Hydroxyoctanoyl-[acyl-carrier protein] + NADP <-> 3-oxooctanoyl-acp + NADPH + H+  (cytosol)
   Genes: pmx:PERMA_1399 or cje:Cj0435

12. Acetoacetyl-[Acyl-Carrier Protein] Synthase (rxn37965_c), EC 2.3.1.179, 2.3.1.180, 2.3.1.41
   Acetyl-ACP + Malonyl-acyl-carrierprotein- <-> CO2 + Acetoacetyl-ACP + ACP  (cytosol)
   Genes: cjy:QZ67_00448

13. (3R)-3-Hydroxybutanoyl-[acyl-carrier protein]:NADP+ oxidoreductase (rxn31254_c), EC 1.1.1.100, 2.3.1.85, 2.3.1.86
   (R)-3-Hydroxybutanoyl-[acyl-carrier protein] + NADP <-> Acetoacetyl-ACP + NADPH  (cytosol)
   Genes: pmx:PERMA_1399 or cje:Cj0435

14. 3-oxo-dodecanoyl-[acyl-carrier protein] synthase (rxn38487_c), EC 2.3.1.179, 2.3.1.180, 2.3.1.41
   Decanoyl-ACP + Malonyl-acyl-carrierprotein- <-> CO2 + 3-oxododecanoyl-acp + ACP  (cytosol)
   Genes: cjy:QZ67_00448

15. 3-Oxo-Dodecanoyl-[Acyl-Carrier Protein] Reductase (rxn38489_c), EC 1.1.1.100, 2.3.1.85, 2.3.1.86
   D-3-Hydroxydodecanoyl-[acp] + NADP <-> 3-oxododecanoyl-acp + NADPH  (cytosol)
   Genes: pmx:PERMA_1399 or cje:Cj0435

16. 3-Oxoacyl-[Acyl-Carrier-Protein] Synthase Homolog (rxn30096_c), EC 2.3.1.-, 2.3.1.179, 2.3.1.41
   H+ + hexadecanoyl-acp + Malonyl-acyl-carrierprotein- <-> 3-Oxostearoyl-[acp] + CO2 + ACP  (cytosol)
   Genes: cjy:QZ67_00448

17. acetyl-CoA:[acyl-carrier-protein] S-acetyltransferase (rxn05349_c), EC 2.3.1.179, 2.3.1.180, 2.3.1.38
   Acetyl-CoA + ACP -> CoA + Acetyl-ACP  (cytosol)

18. C-acyltransferase(decarboxylating, oxoacyl- and enoyl-reducing) (rxn31275_c), EC 1.3.1.9, 2.3.1.86
   Myristoyl-ACP + NAD <-> (2E)-Tetradecenoyl-[acp] + NADH + 2 H+  (cytosol)
   Genes: cje:Cj1400c

19. C-acyltransferase(decarboxylating, oxoacyl- and enoyl-reducing and (rxn30116_c), EC 1.3.1.10, 2.3.1.85
   NADP + Myristoyl-ACP <-> NADPH + 2 H+ + (2E)-Tetradecenoyl-[acp]  (cytosol)
   Genes: cje:Cj1400c

20. Fatty-Acid Synthase (rxn31326_c), EC 2.3.1.85, 2.3.1.86, 4.2.1.59
   HMA <-> H2O + (2E)-Tetradecenoyl-[acp]  (cytosol)
   Genes: cjej:N564_00258

21. Fatty-Acid Synthase (rxn31323_c), EC 2.3.1.85, 2.3.1.86, 4.2.1.58
   (R)-3-Hydroxyoctanoyl-[acyl-carrier protein] <-> H2O + (2E)-Octenoyl-[acp]  (cytosol)
   Genes: cjej:N564_00258

22. Enoyl-[Acyl-Carrier-Protein] Reductase (Nadph) (N-C8:0) (rxn34718_c), EC 1.3.1.10, 1.3.1.39, 2.3.1.85
   (2E)-Octenoyl-[acp] + NADPH + H+ <-> Octanoyl-ACP + NADP  (cytosol)
   Genes: cje:Cj1400c

23. Trans Oct-2-Enoyl-[Acp] Reductase (rxn25746_c), EC 1.3.1.9, 2.3.1.86
   NAD + Octanoyl-ACP <-> NADH + H+ + (2E)-Octenoyl-[acp]  (cytosol)
   Genes: cje:Cj1400c

24. Fatty-Acid Synthase (rxn31322_c), EC 2.3.1.85, 2.3.1.86, 4.2.1.58
   D-3-Hydroxyhexanoyl-[acp] <-> H2O + (2E)-Hexenoyl-[acp]  (cytosol)
   Genes: cjej:N564_00258

25. Enoyl-[Acyl-Carrier-Protein] Reductase (Nadph) (N-C6:0) (rxn34717_c), EC 1.3.1.10, 1.3.1.39, 2.3.1.85
   (2E)-Hexenoyl-[acp] + NADPH + H+ <-> Hexanoyl-ACP + NADP  (cytosol)
   Genes: cje:Cj1400c

26. Trans Hex-2-Enoyl-[Acp]-Reductase (rxn25745_c), EC 1.3.1.9, 2.3.1.86
   NAD + Hexanoyl-ACP <-> NADH + H+ + (2E)-Hexenoyl-[acp]  (cytosol)
   Genes: cje:Cj1400c

27. Fatty-Acid Synthase (rxn31324_c), EC 2.3.1.85, 2.3.1.86, 4.2.1.58
   (R)-3-Hydroxydecanoyl-[acyl-carrier protein] <-> H2O + H+ + (2E)-Decenoyl-[acp]  (cytosol)
   Genes: cjej:N564_00258

28. 2enoyl-acp reductase (c10:0) (rxn31272_c), EC 1.3.1.9, 2.3.1.86
   Decanoyl-ACP + NAD <-> (2E)-Decenoyl-[acp] + NADH + 2 H+  (cytosol)
   Genes: cje:Cj1400c

29. Enoyl-[Acyl-Carrier-Protein] Reductase (Nadph) (N-C10:0) (rxn34709_c), EC 1.3.1.10, 2.3.1.85
   NADPH + 2 H+ + (2E)-Decenoyl-[acp] <-> NADP + Decanoyl-ACP  (cytosol)
   Genes: cje:Cj1400c

30. Crotonoyl-[Acyl-Carrier-Protein] Hydratase (rxn31321_c), EC 4.2.1.58
   (R)-3-Hydroxybutanoyl-[acyl-carrier protein] <-> H2O + But-2-enoyl-[acyl-carrier protein]  (cytosol)
   Genes: cjej:N564_00258

31. 2enoyl-acp reductase (c4:0) (rxn31253_c), EC 1.3.1.9, 2.3.1.86
   Butyryl-ACP + NAD <-> But-2-enoyl-[acyl-carrier protein] + NADH + 2 H+  (cytosol)
   Genes: cje:Cj1400c

32. Enoyl-[Acyl-Carrier-Protein] Reductase (Nadph) (N-C4:0) (rxn34716_c), EC 1.3.1.10
   NADPH + 2 H+ + But-2-enoyl-[acyl-carrier protein] <-> NADP + Butyryl-ACP  (cytosol)
   Genes: cje:Cj1400c

33. Fatty-Acid Synthase (rxn31325_c), EC 2.3.1.85, 2.3.1.86, 4.2.1.58
   D-3-Hydroxydodecanoyl-[acp] <-> H2O + (2E)-Dodecenoyl-[acp]  (cytosol)
   Genes: cjej:N564_00258

34. Trans Dodec-2-Enoyl-[Acp] Reductase (rxn25749_c), EC 1.3.1.9, 2.3.1.86
   Dodecanoyl-ACP + NAD <-> (2E)-Dodecenoyl-[acp] + NADH + 2 H+  (cytosol)
   Genes: cje:Cj1400c

35. Enoyl-[Acyl-Carrier-Protein] Reductase (Nadph) (N-C12:0) (rxn34710_c), EC 1.3.1.10, 1.3.1.39, 2.3.1.85
   NADPH + 2 H+ + (2E)-Dodecenoyl-[acp] <-> NADP + Dodecanoyl-ACP  (cytosol)
   Genes: cje:Cj1400c

36. Fatty-Acid Synthase (rxn31327_c), EC 2.3.1.85, 2.3.1.86, 4.2.1.61
   2 H+ + R-3-hydroxypalmitoyl-acyl-carrierprotein- <-> H2O + (2E)-Hexadecenoyl-[acp]  (cytosol)
   Genes: cjej:N564_00258

37. Hexadecanoyl-[Acyl-Carrier Protein:Malonyl-Coa (rxn31887_c), EC 1.3.1.10, 2.3.1.85
   (2E)-Hexadecenoyl-[acp] + NADPH + H+ <-> hexadecanoyl-acp + NADP  (cytosol)
   Genes: cje:Cj1400c

38. 2enoyl-acp reductase (c16:0) (rxn31277_c), EC 1.3.1.9, 2.3.1.86
   NAD + hexadecanoyl-acp <-> NADH + H+ + (2E)-Hexadecenoyl-[acp]  (cytosol)
   Genes: cje:Cj1400c

39. [Acyl-Carrier-Protein] Acetyltransferase (rxn05458_c)
   CoA + H+ + hexadecanoyl-acp -> Palmitoyl-CoA + ACP  (cytosol)

40. ACCOACr (rxn38011_c), EC 6.4.1.2
   ATP + Acetyl-CoA + H2CO3 -> ADP + Phosphate + H+ + Malonyl-CoA  (cytosol)
   Genes: cje:Cj0443 or cje:Cj0127c or cje:Cj1290c or cje:Cj1291c